A KEGG organism pathway
Organism: Aggregatibacter aphrophilus NJ8700 (Prokaryotes > Bacteria > other Gammaproteobacteria > Aggregatibacter)
The steps and any description are KEGG's general ones. This genome's genes are matched to them by orthology.

Reaction sequence 1
(1) Carbamoyl phosphate + L-Ornithine => L-Citrulline. Carbamoyl phosphate + L-Ornithine <=> Orthophosphate + L-Citrulline (R01398, EC 2.1.3.3). Catalysed by ornithine carbamoyltransferase: NT05HA_2158.
(2) L-Citrulline + L-Aspartate => N-(L-Arginino)succinate. ATP + L-Citrulline + L-Aspartate <=> AMP + Diphosphate + N-(L-Arginino)succinate (R01954, EC 6.3.4.5). Catalysed by argininosuccinate synthase: NT05HA_0416.
(3) N-(L-Arginino)succinate => L-Arginine + Fumarate. N-(L-Arginino)succinate <=> Fumarate + L-Arginine (R01086, EC 4.3.2.1). Catalysed by argininosuccinate lyase: NT05HA_0072.

Further reactions
  Ammonia => L-Glutamine. ATP + L-Glutamate + Ammonia <=> ADP + Orthophosphate + L-Glutamine (R00253, EC 6.3.1.2). Catalysed by glutamine synthetase: NT05HA_0155.
  Ammonia <=> Carbamoyl phosphate. ATP + Ammonia + HCO3- <=> ADP + Carbamoyl phosphate + H2O (R00150, EC 2.7.2.2). Catalysed by carbamate kinase: NT05HA_2159.
  L-Glutamate <=> Ammonia. L-Glutamate + NADP+ + H2O <=> 2-Oxoglutarate + Ammonia + NADPH + H+ (R00248, EC 1.4.1.4). Catalysed by glutamate dehydrogenase (NADP+): NT05HA_0070.
  2-Oxoglutarate => L-Glutamate. L-Alanine + 2-Oxoglutarate <=> Pyruvate + L-Glutamate (R00258, EC 2.6.1.2). Catalysed by alanine-synthesizing transaminase: NT05HA_2365.
  2-Oxoglutarate => L-Glutamate. L-Aspartate + 2-Oxoglutarate <=> Oxaloacetate + L-Glutamate (R00355, EC 2.6.1.1). Catalysed by aspartate aminotransferase: NT05HA_0782.

Name of this pathway: Arginine biosynthesis - Aggregatibacter aphrophilus NJ8700
KEGG pathway aap00220
Class: Metabolism > Amino acid metabolism

Modules complete in this genome
  Arginine biosynthesis, ornithine => arginine (M00844)
